Nitrotoluene degradation in Campylobacter coli 15-537360
Subsystem of 1358410.3 (emmamglass/PATHGENN), a genome-scale metabolic model of Campylobacter coli 15-537360. It holds 3 reactions and 2 genes.
The model file names no subsystems; reactions are grouped by the subsystem or pathway that their identifiers have in BiGG, VMH, KEGG or MetaCyc, so a group may be only a fragment of its pathway.
Identifiers like maq:Maqu_1067 are KEGG genes, often of other species, which seem to stand in for this genome's matching genes.

1. rxn07804, EC 1.-.-.-
   Trinitrotoluene + 2 NADPH + 2 H+ <=> 4-Hydroxylamino-2,6-dinitrotoluene + H2O + 2 NADP  (cytosol)
   Genes: maq:Maqu_1067 or avn:Avin_24750

2. rxn07807, EC 1.-.-.-
   2 NADH + 2 H+ + Trinitrotoluene <=> H2O + 2 NAD + 4-Hydroxylamino-2,6-dinitrotoluene  (cytosol)
   Genes: maq:Maqu_1067 or avn:Avin_24750

3. rxn07832, EC 1.-.-.-
   2 NADH + 2 H+ + Trinitrotoluene <=> 2-Hydroxylamino-4,6-dinitrotoluene + H2O + 2 NAD  (cytosol)
   Genes: maq:Maqu_1067 or avn:Avin_24750